# Metabolic pathways - Halomicrobium sp. ZPS1 (part 1 of 4)
KEGG pathway hazp01100
Organism: Halomicrobium sp. ZPS1 (Prokaryotes > Archaea > Methanobacteriota > Halomicrobium)
The steps and any description are KEGG's general ones. This genome's genes are matched to them by orthology.
Only part of this genome's gene assignments is listed here.
Class: Pathway map

Valine/isoleucine biosynthesis, pyruvate => valine / 2-oxobutanoate => isoleucine (module M00019, complete in this genome)
(1) Pyruvate <=> (S)-2-Acetolactate. (S)-2-Acetolactate + CO2 <=> 2 Pyruvate (R00226, EC 2.2.1.6). Catalysed by acetolactate synthase I/III small subunit: ilvN (GBQ70_00555).
(2) (S)-2-Acetolactate <=> 3-Hydroxy-3-methyl-2-oxobutanoic acid (R05071, EC 1.1.1.86). Catalysed by ketol-acid reductoisomerase: ilvC (GBQ70_00560).
(3) 3-Hydroxy-3-methyl-2-oxobutanoic acid => (R)-2,3-Dihydroxy-3-methylbutanoate. (R)-2,3-Dihydroxy-3-methylbutanoate + NADP+ <=> 3-Hydroxy-3-methyl-2-oxobutanoic acid + NADPH + H+ (R04440, EC 1.1.1.86). Catalysed by ketol-acid reductoisomerase: ilvC.
Alternative to steps 2-3: (S)-2-Acetolactate => (R)-2,3-Dihydroxy-3-methylbutanoate. (R)-2,3-Dihydroxy-3-methylbutanoate + NADP+ <=> (S)-2-Acetolactate + NADPH + H+ (R04439, EC 1.1.1.86). Catalysed by ketol-acid reductoisomerase: ilvC.
(4) (R)-2,3-Dihydroxy-3-methylbutanoate <=> 3-Methyl-2-oxobutanoic acid. (R)-2,3-Dihydroxy-3-methylbutanoate <=> 3-Methyl-2-oxobutanoic acid + H2O (R04441, EC 4.2.1.9). Catalysed by dihydroxy-acid dehydratase: ilvD (GBQ70_09890).
(5) 3-Methyl-2-oxobutanoic acid <=> L-Valine. L-Valine + 2-Oxoglutarate <=> 3-Methyl-2-oxobutanoic acid + L-Glutamate (R01214, EC 2.6.1.42). Catalysed by branched-chain amino acid aminotransferase: GBQ70_01920, GBQ70_08715.
(6) New starting compound: 2-Oxobutanoate <=> (S)-2-Aceto-2-hydroxybutanoate. Pyruvate + 2-Oxobutanoate <=> (S)-2-Aceto-2-hydroxybutanoate + CO2 (R08648, EC 2.2.1.6). Catalysed by acetolactate synthase I/III small subunit: ilvN.
(7) (S)-2-Aceto-2-hydroxybutanoate <=> (R)-3-Hydroxy-3-methyl-2-oxopentanoate (R05069, EC 1.1.1.86). Catalysed by ketol-acid reductoisomerase: ilvC.
(8) (R)-3-Hydroxy-3-methyl-2-oxopentanoate => (R)-2,3-Dihydroxy-3-methylpentanoate. (R)-2,3-Dihydroxy-3-methylpentanoate + NADP+ <=> (R)-3-Hydroxy-3-methyl-2-oxopentanoate + NADPH + H+ (R05068, EC 1.1.1.86). Catalysed by ketol-acid reductoisomerase: ilvC.
(9) (R)-2,3-Dihydroxy-3-methylpentanoate <=> (S)-3-Methyl-2-oxopentanoic acid. (R)-2,3-Dihydroxy-3-methylpentanoate <=> (S)-3-Methyl-2-oxopentanoic acid + H2O (R05070, EC 4.2.1.9). Catalysed by dihydroxy-acid dehydratase: ilvD.
(10) (S)-3-Methyl-2-oxopentanoic acid <=> L-Isoleucine. L-Isoleucine + 2-Oxoglutarate <=> (S)-3-Methyl-2-oxopentanoic acid + L-Glutamate (R02199, EC 2.6.1.42). Catalysed by branched-chain amino acid aminotransferase: GBQ70_01920, GBQ70_08715.

De novo purine biosynthesis, PRPP + glutamine => IMP (module M00048, complete in this genome)
(1) 5-Phospho-alpha-D-ribose 1-diphosphate + L-Glutamine <=> 5-Phosphoribosylamine. 5-Phosphoribosylamine + Diphosphate + L-Glutamate <=> L-Glutamine + 5-Phospho-alpha-D-ribose 1-diphosphate + H2O (R01072, EC 2.4.2.14). Catalysed by amidophosphoribosyltransferase: purF (GBQ70_13635).
(2) 5-Phosphoribosylamine <=> 5'-Phosphoribosylglycinamide. ATP + 5-Phosphoribosylamine + Glycine <=> ADP + Orthophosphate + 5'-Phosphoribosylglycinamide (R04144, EC 6.3.4.13). Catalysed by phosphoribosylamine---glycine ligase: purD (GBQ70_14730).
(3) 5'-Phosphoribosylglycinamide <=> 5'-Phosphoribosyl-N-formylglycinamide. 10-Formyltetrahydrofolate + 5'-Phosphoribosylglycinamide <=> Tetrahydrofolate + 5'-Phosphoribosyl-N-formylglycinamide (R04325, EC 2.1.2.2). Catalysed by phosphoribosylglycinamide/phosphoribosylaminoimidazolecarboxamide formyltransferase: purH (GBQ70_03005).
(4) 5'-Phosphoribosyl-N-formylglycinamide <=> 2-(Formamido)-N1-(5'-phosphoribosyl)acetamidine. ATP + 5'-Phosphoribosyl-N-formylglycinamide + L-Glutamine + H2O <=> ADP + Orthophosphate + 2-(Formamido)-N1-(5'-phosphoribosyl)acetamidine + L-Glutamate (R04463, EC 6.3.5.3). Catalysed by phosphoribosylformylglycinamidine synthase subunit PurS: purS (GBQ70_10275); phosphoribosylformylglycinamidine synthase subunit PurQ / glutaminase: purQ (GBQ70_10280); phosphoribosylformylglycinamidine synthase subunit PurL: purL (GBQ70_12960).
(5) 2-(Formamido)-N1-(5'-phosphoribosyl)acetamidine <=> Aminoimidazole ribotide. Reaction R04208.
(6) Aminoimidazole ribotide <=> 5-Carboxyamino-1-(5-phospho-D-ribosyl)imidazole. Reaction R07404.
(7) 5-Carboxyamino-1-(5-phospho-D-ribosyl)imidazole <=> 1-(5-Phospho-D-ribosyl)-5-amino-4-imidazolecarboxylate (R07405, EC 5.4.99.18). Catalysed by 5-(carboxyamino)imidazole ribonucleotide mutase: purE (GBQ70_12710).
(8) 1-(5-Phospho-D-ribosyl)-5-amino-4-imidazolecarboxylate <=> 1-(5'-Phosphoribosyl)-5-amino-4-(N-succinocarboxamide)-imidazole. ATP + 1-(5-Phospho-D-ribosyl)-5-amino-4-imidazolecarboxylate + L-Aspartate <=> ADP + Orthophosphate + 1-(5'-Phosphoribosyl)-5-amino-4-(N-succinocarboxamide)-imidazole (R04591, EC 6.3.2.6). Catalysed by phosphoribosylaminoimidazole-succinocarboxamide synthase: GBQ70_10250.
(9) 1-(5'-Phosphoribosyl)-5-amino-4-(N-succinocarboxamide)-imidazole <=> 1-(5'-Phosphoribosyl)-5-amino-4-imidazolecarboxamide. 1-(5'-Phosphoribosyl)-5-amino-4-(N-succinocarboxamide)-imidazole <=> Fumarate + 1-(5'-Phosphoribosyl)-5-amino-4-imidazolecarboxamide (R04559, EC 4.3.2.2). Catalysed by adenylosuccinate lyase: purB (GBQ70_03020).
(10) 1-(5'-Phosphoribosyl)-5-amino-4-imidazolecarboxamide <=> 1-(5'-Phosphoribosyl)-5-formamido-4-imidazolecarboxamide. 10-Formyltetrahydrofolate + 1-(5'-Phosphoribosyl)-5-amino-4-imidazolecarboxamide <=> Tetrahydrofolate + 1-(5'-Phosphoribosyl)-5-formamido-4-imidazolecarboxamide (R04560, EC 2.1.2.3). Catalysed by phosphoribosylglycinamide/phosphoribosylaminoimidazolecarboxamide formyltransferase: purH.
(11) 1-(5'-Phosphoribosyl)-5-formamido-4-imidazolecarboxamide <=> IMP. Reaction R01127.

Deoxyribonucleotide biosynthesis, ADP/GDP/CDP/UDP => dATP/dGTP/dCTP/dUTP (module M00053, complete in this genome)
(1) ADP <=> dADP. dADP + Thioredoxin disulfide + H2O <=> Thioredoxin + ADP (R02017, EC 1.17.4.1). Catalysed by ribonucleoside-diphosphate reductase alpha chain: GBQ70_11950; ribonucleoside-diphosphate reductase beta chain: GBQ70_15860.
(2) dADP <=> dATP. ATP + dADP <=> ADP + dATP (R01137, EC 2.7.4.6). Catalysed by nucleoside-diphosphate kinase: GBQ70_00395.
(3) New starting compound: GDP <=> dGDP. dGDP + Thioredoxin disulfide + H2O <=> GDP + Thioredoxin (R02019, EC 1.17.4.1). Catalysed by ribonucleoside-diphosphate reductase alpha chain: GBQ70_11950; ribonucleoside-diphosphate reductase beta chain: GBQ70_15860.
(4) dGDP <=> dGTP. ATP + dGDP <=> ADP + dGTP (R01857, EC 2.7.4.6). Catalysed by nucleoside-diphosphate kinase: GBQ70_00395.
(5) New starting compound: CDP <=> dCDP. dCDP + Thioredoxin disulfide + H2O <=> Thioredoxin + CDP (R02024, EC 1.17.4.1). Catalysed by ribonucleoside-diphosphate reductase alpha chain: GBQ70_11950; ribonucleoside-diphosphate reductase beta chain: GBQ70_15860.
(6) dCDP <=> dCTP. ATP + dCDP <=> ADP + dCTP (R02326, EC 2.7.4.6). Catalysed by nucleoside-diphosphate kinase: GBQ70_00395.
(7) New starting compound: UDP <=> dUDP. dUDP + Thioredoxin disulfide + H2O <=> Thioredoxin + UDP (R02018, EC 1.17.4.1). Catalysed by ribonucleoside-diphosphate reductase alpha chain: GBQ70_11950; ribonucleoside-diphosphate reductase beta chain: GBQ70_15860.
(8) dUDP <=> dUTP. ATP + dUDP <=> ADP + dUTP (R02331, EC 2.7.4.6). Catalysed by nucleoside-diphosphate kinase: GBQ70_00395.

Histidine biosynthesis, PRPP => histidine (module M00026, complete in this genome)
(1) 5-Phospho-alpha-D-ribose 1-diphosphate <=> 1-(5-Phospho-D-ribosyl)-ATP. 1-(5-Phospho-D-ribosyl)-ATP + Diphosphate <=> ATP + 5-Phospho-alpha-D-ribose 1-diphosphate (R01071, EC 2.4.2.17). Catalysed by ATP phosphoribosyltransferase: GBQ70_06935.
(2) 1-(5-Phospho-D-ribosyl)-ATP <=> Phosphoribosyl-AMP. 1-(5-Phospho-D-ribosyl)-ATP + H2O <=> Phosphoribosyl-AMP + Diphosphate (R04035, EC 3.6.1.31). Catalysed by phosphoribosyl-ATP pyrophosphohydrolase: hisE (GBQ70_05875).
(3) Phosphoribosyl-AMP <=> 5-(5-Phospho-D-ribosylaminoformimino)-1-(5-phosphoribosyl)-imidazole-4-carboxamide. Phosphoribosyl-AMP + H2O <=> 5-(5-Phospho-D-ribosylaminoformimino)-1-(5-phosphoribosyl)-imidazole-4-carboxamide (R04037, EC 3.5.4.19). Catalysed by phosphoribosyl-AMP cyclohydrolase: hisI (GBQ70_07445).
(4) 5-(5-Phospho-D-ribosylaminoformimino)-1-(5-phosphoribosyl)-imidazole-4-carboxamide <=> N-(5'-Phospho-D-1'-ribulosylformimino)-5-amino-1-(5''-phospho-D-ribosyl)-4-imidazolecarboxamide. Reaction R04640.
(5) N-(5'-Phospho-D-1'-ribulosylformimino)-5-amino-1-(5''-phospho-D-ribosyl)-4-imidazolecarboxamide <=> D-erythro-1-(Imidazol-4-yl)glycerol 3-phosphate. N-(5'-Phospho-D-1'-ribulosylformimino)-5-amino-1-(5''-phospho-D-ribosyl)-4-imidazolecarboxamide + L-Glutamine <=> D-erythro-1-(Imidazol-4-yl)glycerol 3-phosphate + 1-(5'-Phosphoribosyl)-5-amino-4-imidazolecarboxamide + L-Glutamate (R04558, EC 4.3.2.10). Catalysed by imidazole glycerol-phosphate synthase subunit HisF: hisF (GBQ70_12950); imidazole glycerol-phosphate synthase subunit HisH: hisH (GBQ70_06755).
(6) D-erythro-1-(Imidazol-4-yl)glycerol 3-phosphate <=> 3-(Imidazol-4-yl)-2-oxopropyl phosphate. D-erythro-1-(Imidazol-4-yl)glycerol 3-phosphate <=> 3-(Imidazol-4-yl)-2-oxopropyl phosphate + H2O (R03457, EC 4.2.1.19). Catalysed by imidazoleglycerol-phosphate dehydratase: hisB (GBQ70_07485).
(7) 3-(Imidazol-4-yl)-2-oxopropyl phosphate <=> L-Histidinol phosphate. Reaction R03243.
(8) L-Histidinol phosphate <=> L-Histidinol. Reaction R03013.
(9) L-Histidinol <=> L-Histidinal. L-Histidinol + NAD+ <=> L-Histidinal + NADH + H+ (R03012, EC 1.1.1.23). Catalysed by histidinol dehydrogenase: hisD (GBQ70_15400).
(10) L-Histidinal <=> L-Histidine. L-Histidinal + H2O + NAD+ <=> L-Histidine + NADH + H+ (R01163, EC 1.1.1.23). Catalysed by histidinol dehydrogenase: hisD.

De novo pyrimidine biosynthesis, glutamine (+ PRPP) => UMP (module M00051, complete in this genome)
(1) L-Glutamine <=> Carbamoyl phosphate. 2 ATP + L-Glutamine + HCO3- + H2O <=> 2 ADP + Orthophosphate + L-Glutamate + Carbamoyl phosphate (R00575, EC 6.3.5.5). Catalysed by carbamoyl-phosphate synthase large subunit: GBQ70_10465, carB (GBQ70_11275); carbamoyl-phosphate synthase small subunit: carA (GBQ70_10885).
(2) Carbamoyl phosphate <=> N-Carbamoyl-L-aspartate. Carbamoyl phosphate + L-Aspartate <=> Orthophosphate + N-Carbamoyl-L-aspartate (R01397, EC 2.1.3.2). Catalysed by aspartate carbamoyltransferase catalytic subunit: pyrB (GBQ70_14655); aspartate carbamoyltransferase regulatory subunit: GBQ70_14660.
(3) N-Carbamoyl-L-aspartate <=> (S)-Dihydroorotate. (S)-Dihydroorotate + H2O <=> N-Carbamoyl-L-aspartate (R01993, EC 3.5.2.3). Catalysed by dihydroorotase: GBQ70_04350.
(4) (S)-Dihydroorotate <=> Orotate. (S)-Dihydroorotate + Quinone <=> Orotate + Hydroquinone (R01868, EC 1.3.5.2). Catalysed by dihydroorotate dehydrogenase: GBQ70_06480.
(5) Orotate + 5-Phospho-alpha-D-ribose 1-diphosphate <=> Orotidine 5'-phosphate. Orotidine 5'-phosphate + Diphosphate <=> Orotate + 5-Phospho-alpha-D-ribose 1-diphosphate (R01870, EC 2.4.2.10). Catalysed by orotate phosphoribosyltransferase: GBQ70_07420.
(6) Orotidine 5'-phosphate <=> UMP. Orotidine 5'-phosphate <=> UMP + CO2 (R00965, EC 4.1.1.23). Catalysed by orotidine-5'-phosphate decarboxylase: pyrF (GBQ70_12135).

Semi-phosphorylative Entner-Doudoroff pathway, gluconate => glycerate-3P (module M00308, complete in this genome)
(1) D-Gluconic acid <=> 2-Dehydro-3-deoxy-D-gluconate. D-Gluconic acid <=> 2-Dehydro-3-deoxy-D-gluconate + H2O (R01538, EC 4.2.1.140). Catalysed by gluconate/galactonate dehydratase: GBQ70_04885, GBQ70_14430.
(2) 2-Dehydro-3-deoxy-D-gluconate <=> 2-Dehydro-3-deoxy-6-phospho-D-gluconate. ATP + 2-Dehydro-3-deoxy-D-gluconate <=> ADP + 2-Dehydro-3-deoxy-6-phospho-D-gluconate (R01541, EC 2.7.1.45). Catalysed by 2-dehydro-3-deoxygluconokinase: GBQ70_05165, GBQ70_15705.
(3) 2-Dehydro-3-deoxy-6-phospho-D-gluconate <=> D-Glyceraldehyde 3-phosphate + Pyruvate (R05605, EC 4.1.2.14, 4.1.2.55). Catalysed by 2-dehydro-3-deoxyphosphogluconate aldolase / (4S)-4-hydroxy-2-oxoglutarate aldolase: eda (GBQ70_09310).
(4) D-Glyceraldehyde 3-phosphate <=> 3-Phospho-D-glyceroyl phosphate. D-Glyceraldehyde 3-phosphate + Orthophosphate + NAD+ <=> 3-Phospho-D-glyceroyl phosphate + NADH + H+ (R01061, EC 1.2.1.12, 1.2.1.59). Catalysed by glyceraldehyde 3-phosphate dehydrogenase (phosphorylating): gap (GBQ70_06440); glyceraldehyde-3-phosphate dehydrogenase (NAD(P)+) (phosphorylating): GBQ70_05770. Alternatively: D-Glyceraldehyde 3-phosphate + Orthophosphate + NADP+ <=> 3-Phospho-D-glyceroyl phosphate + NADPH + H+ (R01063, EC 1.2.1.59). Catalysed by glyceraldehyde-3-phosphate dehydrogenase (NAD(P)+) (phosphorylating): GBQ70_05770.
(5) 3-Phospho-D-glyceroyl phosphate <=> 3-Phospho-D-glycerate. ATP + 3-Phospho-D-glycerate <=> ADP + 3-Phospho-D-glyceroyl phosphate (R01512, EC 2.7.2.3). Catalysed by phosphoglycerate kinase: pgk (GBQ70_05795).

Pyrimidine deoxyribonucleotide biosynthesis, UDP => dTTP (module M00938, complete in this genome)
(1) UDP <=> dUDP. Reaction R02018 (GBQ70_11950, GBQ70_15860), as in step 7 of module M00053.
(2) dUDP <=> dUTP. Reaction R02331 (GBQ70_00395), as in step 8 of module M00053.
(3) dUTP <=> dUMP. dUTP + H2O <=> dUMP + Diphosphate (R02100, EC 3.6.1.23). Catalysed by dUTP diphosphatase: GBQ70_06130.
(4) dUMP <=> dTMP. dUMP + 5,10-Methylenetetrahydrofolate <=> Dihydrofolate + dTMP (R02101, EC 2.1.1.45). Catalysed by thymidylate synthase: thyA (GBQ70_02300).
(5) dTMP <=> dTDP. ATP + dTMP <=> ADP + dTDP (R02094, EC 2.7.4.9). Catalysed by dTMP kinase: GBQ70_10205.
(6) dTDP <=> dTTP. ATP + dTDP <=> ADP + dTTP (R02093, EC 2.7.4.6). Catalysed by nucleoside-diphosphate kinase: GBQ70_00395.

Pyrimidine ribonucleotide biosynthesis, UMP => UDP/UTP,CDP/CTP (module M00052, complete in this genome)
(1) UMP <=> UDP. ATP + UMP <=> ADP + UDP (R00158, EC 2.7.4.22). Catalysed by uridylate kinase: GBQ70_09625.
(2) UDP <=> UTP. ATP + UDP <=> ADP + UTP (R00156, EC 2.7.4.6). Catalysed by nucleoside-diphosphate kinase: GBQ70_00395.
(3) UTP <=> CTP. ATP + UTP + Ammonia <=> ADP + Orthophosphate + CTP (R00571, EC 6.3.4.2). Catalysed by CTP synthase: pyrG (GBQ70_10120). Alternatively: ATP + UTP + L-Glutamine + H2O <=> ADP + Orthophosphate + CTP + L-Glutamate (R00573, EC 6.3.4.2). Catalysed by CTP synthase: pyrG.
(4) CTP <=> CDP. ATP + CDP <=> ADP + CTP (R00570, EC 2.7.4.6). Catalysed by nucleoside-diphosphate kinase: GBQ70_00395.

Citrate cycle, second carbon oxidation, 2-oxoglutarate => oxaloacetate (module M00011, complete in this genome)
(1) 2-Oxoglutarate + Enzyme N6-(lipoyl)lysine => [Dihydrolipoyllysine-residue succinyltransferase] S-succinyldihydrolipoyllysine. Reaction R00621 then R03316 or R01700.
(2) [Dihydrolipoyllysine-residue succinyltransferase] S-succinyldihydrolipoyllysine => Succinyl-CoA + Enzyme N6-(dihydrolipoyl)lysine. Reaction R02570.
(3) Enzyme N6-(dihydrolipoyl)lysine <=> Enzyme N6-(lipoyl)lysine. Enzyme N6-(dihydrolipoyl)lysine + NAD+ <=> Enzyme N6-(lipoyl)lysine + NADH + H+ (R07618, EC 1.8.1.4). Catalysed by dihydrolipoyl dehydrogenase: lpdA (GBQ70_08080).
Alternative to steps 1-2: 2-Oxoglutarate <=> Succinyl-CoA. 2 Reduced ferredoxin + Succinyl-CoA + CO2 + 2 H+ <=> 2 Oxidized ferredoxin + 2-Oxoglutarate + CoA (R01197, EC 1.2.7.11, 1.2.7.3). Catalysed by 2-oxoglutarate/2-oxoacid ferredoxin oxidoreductase subunit alpha: GBQ70_02680; 2-oxoglutarate/2-oxoacid ferredoxin oxidoreductase subunit beta: GBQ70_02685.
(4) Succinyl-CoA <=> Succinate. ATP + Succinate + CoA <=> ADP + Orthophosphate + Succinyl-CoA (R00405, EC 6.2.1.5). Catalysed by succinyl-CoA synthetase alpha subunit: sucD (GBQ70_00865); succinyl-CoA synthetase beta subunit: sucC (GBQ70_00870).
(5) Succinate <=> Fumarate. Quinone + Succinate <=> Hydroquinone + Fumarate (R02164, EC 1.3.5.1). Catalysed by succinate dehydrogenase flavoprotein subunit: GBQ70_13550; succinate dehydrogenase iron-sulfur subunit: sdhB (GBQ70_13545); succinate dehydrogenase cytochrome b subunit: sdhC (GBQ70_13535); succinate dehydrogenase membrane anchor subunit: GBQ70_13540.
(6) Fumarate <=> (S)-Malate. Reaction R01082.
(7) (S)-Malate <=> Oxaloacetate. (S)-Malate + NAD+ <=> Oxaloacetate + NADH + H+ (R00342, EC 1.1.1.37). Catalysed by malate dehydrogenase: GBQ70_07180.

Glycolysis, core module involving three-carbon compounds (module M00002, complete in this genome)
(1) Glycerone phosphate <=> D-Glyceraldehyde 3-phosphate. D-Glyceraldehyde 3-phosphate <=> Glycerone phosphate (R01015, EC 5.3.1.1). Catalysed by triosephosphate isomerase (TIM): tpiA (GBQ70_15000).
(2) D-Glyceraldehyde 3-phosphate <=> 3-Phospho-D-glyceroyl phosphate. Reaction R01061 (gap, GBQ70_05770), as in step 4 of module M00308. Alternatively: Reaction R01063 (GBQ70_05770), as in step 4 of module M00308.
(3) 3-Phospho-D-glyceroyl phosphate <=> 3-Phospho-D-glycerate. Reaction R01512 (pgk), as in step 5 of module M00308.
(4) 3-Phospho-D-glycerate <=> 2-Phospho-D-glycerate. Reaction R01518.
(5) 2-Phospho-D-glycerate <=> Phosphoenolpyruvate. Reaction R00658.
(6) Phosphoenolpyruvate <=> Pyruvate. ATP + Pyruvate <=> ADP + Phosphoenolpyruvate (R00200, EC 2.7.1.40). Catalysed by pyruvate kinase: pyk (GBQ70_15710).

Molybdenum cofactor biosynthesis, GTP => molybdenum cofactor (module M00880, complete in this genome)
(1) GTP <=> (8S)-3',8-Cyclo-7,8-dihydroguanosine 5'-triphosphate. GTP + S-Adenosyl-L-methionine + Reduced acceptor <=> (8S)-3',8-Cyclo-7,8-dihydroguanosine 5'-triphosphate + 5'-Deoxyadenosine + L-Methionine + Acceptor (R09394, EC 4.1.99.22). Catalysed by GTP 3',8-cyclase: moaA (GBQ70_10895), moaA (GBQ70_15655).
(2) (8S)-3',8-Cyclo-7,8-dihydroguanosine 5'-triphosphate <=> Precursor Z. (8S)-3',8-Cyclo-7,8-dihydroguanosine 5'-triphosphate + H2O <=> Precursor Z + Diphosphate (R11372, EC 4.6.1.17). Catalysed by cyclic pyranopterin monophosphate synthase: moaC (GBQ70_07745).
(3) Precursor Z <=> Molybdopterin. Precursor Z + 2 Thiocarboxy-[sulfur-carrier protein] <=> Molybdopterin + 2 Sulfur-carrier protein (R09395, EC 2.8.1.12). Catalysed by molybdopterin synthase catalytic subunit: GBQ70_07755.
(4) Molybdopterin <=> Adenylated molybdopterin. ATP + Molybdopterin <=> Diphosphate + Adenylated molybdopterin (R09726, EC 2.7.7.75). Catalysed by molybdopterin adenylyltransferase: GBQ70_07740, GBQ70_10155.
(5) Adenylated molybdopterin <=> Molybdoenzyme molybdenum cofactor. Adenylated molybdopterin + Molybdate <=> Molybdoenzyme molybdenum cofactor + AMP + H2O (R09735, EC 2.10.1.1). Catalysed by molybdopterin molybdotransferase: GBQ70_15660, GBQ70_15665.

Citrate cycle, first carbon oxidation, oxaloacetate => 2-oxoglutarate (module M00010, complete in this genome)
(1) Oxaloacetate + Acetyl-CoA <=> Citrate. Citrate + CoA <=> Acetyl-CoA + H2O + Oxaloacetate (R00351, EC 2.3.3.1). Catalysed by citrate synthase: GBQ70_07360.
(2) Citrate <=> Isocitrate. Citrate <=> cis-Aconitate + H2O (R01325, EC 4.2.1.3). Catalysed by aconitate hydratase: GBQ70_06135. Then: Isocitrate <=> cis-Aconitate + H2O (R01900, EC 4.2.1.3). Catalysed by aconitate hydratase: GBQ70_06135. Alternatively: Citrate <=> Isocitrate (R01324, EC 4.2.1.3). Catalysed by aconitate hydratase: GBQ70_06135.
(3) Isocitrate <=> 2-Oxoglutarate. Reaction R01899 then R00268 or R00267 or R00709.

Pentose phosphate pathway, oxidative phase, glucose-6P => ribulose-5P (module M00006, complete in this genome)
(1) beta-D-Glucose 6-phosphate <=> D-Glucono-1,5-lactone 6-phosphate. beta-D-Glucose 6-phosphate + NAD+ <=> D-Glucono-1,5-lactone 6-phosphate + NADH + H+ (R10907, EC 1.1.1.388). Catalysed by NAD+ dependent glucose-6-phosphate dehydrogenase: GBQ70_06030.
(2) D-Glucono-1,5-lactone 6-phosphate <=> 6-Phospho-D-gluconate. D-Glucono-1,5-lactone 6-phosphate + H2O <=> 6-Phospho-D-gluconate (R02035, EC 3.1.1.31). Catalysed by 6-phosphogluconolactonase: GBQ70_00465.
(3) 6-Phospho-D-gluconate <=> D-Ribulose 5-phosphate. 6-Phospho-D-gluconate + NADP+ <=> D-Ribulose 5-phosphate + CO2 + NADPH + H+ (R01528, EC 1.1.1.44). Catalysed by 6-phosphogluconate dehydrogenase: GBQ70_05315. Alternatively: 6-Phospho-D-gluconate + NAD+ <=> D-Ribulose 5-phosphate + CO2 + NADH + H+ (R10221, EC 1.1.1.343). Catalysed by 6-phosphogluconate dehydrogenase: GBQ70_05315.

Isoleucine biosynthesis, pyruvate => 2-oxobutanoate (module M00535, complete in this genome)
(1) Pyruvate <=> (R)-2-Methylmalate. Acetyl-CoA + Pyruvate + H2O <=> (R)-2-Methylmalate + CoA (R07399, EC 2.3.3.21). Catalysed by (R)-citramalate synthase: GBQ70_03450.
(2) (R)-2-Methylmalate <=> 2-Methylmaleate. (R)-2-Methylmalate <=> 2-Methylmaleate + H2O (R03896, EC 4.2.1.35). Catalysed by 3-isopropylmalate/(R)-2-methylmalate dehydratase large subunit: leuC (GBQ70_00570); 3-isopropylmalate/(R)-2-methylmalate dehydratase small subunit: leuD (GBQ70_00575).
(3) 2-Methylmaleate <=> D-erythro-3-Methylmalate. 2-Methylmaleate + H2O <=> D-erythro-3-Methylmalate (R03898, EC 4.2.1.35). Catalysed by 3-isopropylmalate/(R)-2-methylmalate dehydratase large subunit: leuC; 3-isopropylmalate/(R)-2-methylmalate dehydratase small subunit: leuD.
(4) D-erythro-3-Methylmalate <=> 2-Oxobutanoate. 2-Oxobutanoate + CO2 + NADH + H+ <=> D-erythro-3-Methylmalate + NAD+ (R00994, EC 1.1.1.85). Catalysed by 3-isopropylmalate dehydrogenase: GBQ70_00585.

Glycine cleavage system (module M00621, complete in this genome)
(1) Glycine + Lipoylprotein <=> [Protein]-S8-aminomethyldihydrolipoyllysine + CO2 (R03425, EC 1.4.4.2). Catalysed by glycine cleavage system P protein (glycine dehydrogenase) subunit 1: GBQ70_12610; glycine cleavage system P protein (glycine dehydrogenase) subunit 2: GBQ70_12615.
(2) [Protein]-S8-aminomethyldihydrolipoyllysine + Tetrahydrofolate <=> Dihydrolipoylprotein + 5,10-Methylenetetrahydrofolate + Ammonia (R04125, EC 2.1.2.10). Catalysed by glycine cleavage system T protein (aminomethyltransferase): GBQ70_04620, gcvT (GBQ70_12595).
(3) Dihydrolipoylprotein <=> Lipoylprotein. Dihydrolipoylprotein + NAD+ <=> Lipoylprotein + NADH + H+ (R03815, EC 1.8.1.4). Catalysed by dihydrolipoyl dehydrogenase: lpdA.
(4) From the substrate of step 2: Glycine + Tetrahydrofolate <=> Ammonia + 5,10-Methylenetetrahydrofolate. Glycine + Tetrahydrofolate + NAD+ <=> 5,10-Methylenetetrahydrofolate + Ammonia + CO2 + NADH + H+ (R01221, EC 1.4.1.27). Catalysed by glycine cleavage system P protein (glycine dehydrogenase) subunit 1: GBQ70_12610; glycine cleavage system P protein (glycine dehydrogenase) subunit 2: GBQ70_12615; dihydrolipoyl dehydrogenase: lpdA; glycine cleavage system T protein (aminomethyltransferase): GBQ70_04620, gcvT; glycine cleavage system H protein: gcvH (GBQ70_12600).

dTDP-L-Rha biosynthesis, Glc-1P => dTDP-L-Rha (module M00793, complete in this genome)
(1) D-Glucose 1-phosphate <=> dTDP-glucose. dTTP + D-Glucose 1-phosphate <=> Diphosphate + dTDP-glucose (R02328, EC 2.7.7.24). Catalysed by glucose-1-phosphate thymidylyltransferase: GBQ70_01710, GBQ70_09240, GBQ70_10305, GBQ70_11265; UDP-N-acetylglucosamine diphosphorylase / glucose-1-phosphate thymidylyltransferase / UDP-N-acetylgalactosamine diphosphorylase / glucosamine-1-phosphate N-acetyltransferase / galactosamine-1-phosphate N-acetyltransferase: GBQ70_13475.
(2) dTDP-glucose <=> dTDP-4-oxo-6-deoxy-D-glucose. dTDP-glucose <=> dTDP-4-oxo-6-deoxy-D-glucose + H2O (R06513, EC 4.2.1.46). Catalysed by dTDP-glucose 4,6-dehydratase: rfbB (GBQ70_09255).
(3) dTDP-4-oxo-6-deoxy-D-glucose <=> dTDP-4-dehydro-beta-L-rhamnose (R06514, EC 5.1.3.13). Catalysed by dTDP-4-dehydrorhamnose 3,5-epimerase: GBQ70_09235.
(4) dTDP-4-dehydro-beta-L-rhamnose <=> dTDP-L-rhamnose. dTDP-L-rhamnose + NADP+ <=> dTDP-4-dehydro-beta-L-rhamnose + NADPH + H+ (R02777, EC 1.1.1.133). Catalysed by dTDP-4-dehydrorhamnose reductase: rfbD (GBQ70_09250).

UDP-GlcNAc biosynthesis, prokaryotes, Fru-6P => UDP-GlcNAc (module M00909, complete in this genome)
(1) D-Fructose 6-phosphate <=> D-Glucosamine 6-phosphate. L-Glutamine + D-Fructose 6-phosphate <=> L-Glutamate + D-Glucosamine 6-phosphate (R00768, EC 2.6.1.16). Catalysed by glutamine---fructose-6-phosphate transaminase (isomerizing): glmS (GBQ70_11270), glmS (GBQ70_13350).
(2) D-Glucosamine 6-phosphate <=> alpha-D-Glucosamine 1-phosphate. alpha-D-Glucosamine 1-phosphate <=> D-Glucosamine 6-phosphate (R02060, EC 5.4.2.10). Catalysed by phosphoglucosamine mutase: glmM (GBQ70_08825).
(3) alpha-D-Glucosamine 1-phosphate <=> N-Acetyl-alpha-D-glucosamine 1-phosphate. Acetyl-CoA + alpha-D-Glucosamine 1-phosphate <=> CoA + N-Acetyl-alpha-D-glucosamine 1-phosphate (R05332, EC 2.3.1.157). Catalysed by UDP-N-acetylglucosamine diphosphorylase / glucose-1-phosphate thymidylyltransferase / UDP-N-acetylgalactosamine diphosphorylase / glucosamine-1-phosphate N-acetyltransferase / galactosamine-1-phosphate N-acetyltransferase: GBQ70_13475.
(4) N-Acetyl-alpha-D-glucosamine 1-phosphate <=> UDP-N-acetyl-alpha-D-glucosamine. UTP + N-Acetyl-alpha-D-glucosamine 1-phosphate <=> Diphosphate + UDP-N-acetyl-alpha-D-glucosamine (R00416, EC 2.7.7.23). Catalysed by UDP-N-acetylglucosamine diphosphorylase / glucose-1-phosphate thymidylyltransferase / UDP-N-acetylgalactosamine diphosphorylase / glucosamine-1-phosphate N-acetyltransferase / galactosamine-1-phosphate N-acetyltransferase: GBQ70_13475.

Thiamine biosynthesis, archaea, AIR (+ NAD+) => TMP/TPP (module M00896, complete in this genome)
(1) Glycine + NAD+ <=> ADP-5-ethyl-4-methylthiazole-2-carboxylate. Reaction R12026.
(2) ADP-5-ethyl-4-methylthiazole-2-carboxylate <=> 2-(2-Carboxy-4-methylthiazol-5-yl)ethyl phosphate. Reaction R10711.
(3) New starting compound: Aminoimidazole ribotide <=> 4-Amino-2-methyl-5-(phosphooxymethyl)pyrimidine. Aminoimidazole ribotide + S-Adenosyl-L-methionine <=> 4-Amino-2-methyl-5-(phosphooxymethyl)pyrimidine + 5'-Deoxyadenosine + L-Methionine + Formate + CO (R03472, EC 4.1.99.17). Catalysed by phosphomethylpyrimidine synthase: thiC (GBQ70_14635).
(4) 4-Amino-2-methyl-5-(phosphooxymethyl)pyrimidine <=> 4-Amino-5-hydroxymethyl-2-methylpyrimidine diphosphate. ATP + 4-Amino-2-methyl-5-(phosphooxymethyl)pyrimidine <=> ADP + 4-Amino-5-hydroxymethyl-2-methylpyrimidine diphosphate (R04509, EC 2.7.4.7). Catalysed by hydroxymethylpyrimidine kinase / phosphomethylpyrimidine kinase / thiamine-phosphate diphosphorylase: thiD (GBQ70_05100).
(5) 4-Amino-5-hydroxymethyl-2-methylpyrimidine diphosphate + 2-(2-Carboxy-4-methylthiazol-5-yl)ethyl phosphate <=> Thiamin monophosphate. 4-Amino-5-hydroxymethyl-2-methylpyrimidine diphosphate + 2-(2-Carboxy-4-methylthiazol-5-yl)ethyl phosphate <=> Thiamin monophosphate + Diphosphate + CO2 (R10712, EC 2.5.1.3). Catalysed by thiamine-phosphate pyrophosphorylase: thiE (GBQ70_05280); hydroxymethylpyrimidine kinase / phosphomethylpyrimidine kinase / thiamine-phosphate diphosphorylase: thiD.
(6) Thiamin monophosphate <=> Thiamin diphosphate. ATP + Thiamin monophosphate <=> ADP + Thiamin diphosphate (R00617, EC 2.7.4.16). Catalysed by thiamine-monophosphate kinase: thiL (GBQ70_09640).

Tryptophan biosynthesis, chorismate => tryptophan (module M00023, complete in this genome)
(1) Chorismate <=> Anthranilate. Chorismate + Ammonia <=> Anthranilate + Pyruvate + H2O (R00985, EC 4.1.3.27). Catalysed by anthranilate synthase component I: pabB (GBQ70_01930), trpE (GBQ70_11965); anthranilate synthase component II: GBQ70_01925. Alternatively: Chorismate + L-Glutamine <=> Anthranilate + Pyruvate + L-Glutamate (R00986, EC 4.1.3.27). Catalysed by anthranilate synthase component I: pabB, trpE; anthranilate synthase component II: GBQ70_01925.
